One subsystem of 2026092.4 (emmamglass/bacterialvaginosis_interactions), a genome-scale metabolic model of Bifidobacteriaceae bacterium GH005: 12 reactions and 10 genes.
The model file names no subsystems; reactions are grouped by the subsystem or pathway that their identifiers have in BiGG, VMH, KEGG or MetaCyc, so a group may be only a fragment of its pathway.
Identifiers like car:cauri_1343 are KEGG genes, often of other species, which seem to stand in for this genome's matching genes.

- Ornithine => L-Proline + NH3 in the cytosol. L-Ornithine Ammonia-Lyase (Cyclizing; L-Proline-Forming) (EC 4.3.1.12), encoded by car:cauri_1343.
- NADP + L-Proline <=> 1-Pyrroline-5-carboxylate + NADPH + 2 H+ in the cytosol. 1-pyrroline-5-carboxylate reductase (EC 1.5.1.2), encoded by gva:HMPREF0424_0647.
- NAD + L-Proline <=> NADH + 2 H+ + 1-Pyrroline-5-carboxylate in the cytosol. 1-pyrroline-5-carboxylate reductase (EC 1.5.1.2), encoded by gva:HMPREF0424_0647.
- L-Proline => D-Proline in the cytosol. Proline Racemase (EC 5.1.1.4), encoded by hdi:HDIA_0807.
- gamma-L-Glutamylputrescine + H2O + O2 => gamma-glutamyl-gamma-butyraldehyde + H2O2 + NH3 in the cytosol. rxn05124 (EC 1.4.3.-, 1.4.3.M3), encoded by bac:BamMC406_5161.
- 4-Guanidinobutanamide + H2O => 4-Guanidinobutanoate + NH3 in the cytosol. 4-Guanidinobutanamide amidohydrolase (EC 3.5.1.4), encoded by lagg:B0E33_10030 or vei:Veis_0353.
- trans-4-Hydroxy-L-proline + NAD <=> 3-Hydroxy-L-1-pyrroline-5-carboxylate + NADH + 2 H+ in the cytosol. HPROa (EC 1.5.1.2), encoded by gva:HMPREF0424_0647.
- NADP + trans-4-Hydroxy-L-proline <=> NADPH + 2 H+ + 3-Hydroxy-L-1-pyrroline-5-carboxylate in the cytosol. L-hydroxyproline dehydrogenase (NADP) (EC 1.5.1.2), encoded by gva:HMPREF0424_0647.
- (2S,4R)-2-amino-4-hydroxypentanedioate + 2-Oxoglutarate <=> (2R)-2-hydroxy-4-oxopentanedioate + L-Glutamate in the cytosol. L-erythro-4-Hydroxyglutamate:2-oxoglutarate aminotransferase (EC 2.6.1.1, 2.6.1.23), encoded by gva:HMPREF0424_1220.
- ATP + L-Glutamate <=> L-Glutamyl 5-phosphate + ADP in the cytosol. ATP-L-glutamate 5-phosphotransferase (EC 2.7.2.11), encoded by gva:HMPREF0424_1221.
- NADPH + H+ + L-Glutamyl 5-phosphate => L-Glutamate5-semialdehyde + NADP + Phosphate in the cytosol. Glutamate-5-Semialdehyde Dehydrogenase, Glyoxysome (EC 1.2.1.41), encoded by gva:HMPREF0424_1018.
- Putrescine + Acetyl-CoA => N-Acetylputrescine + CoA + H+ in the cytosol. Acetyl-Coa:Putrescine N-Acetyltransferase (EC 2.3.1.57), encoded by vmi:AL543_00640.

Genes: gva:HMPREF0424_1221, car:cauri_1343, gva:HMPREF0424_1018, bac:BamMC406_5161, lagg:B0E33_10030, vei:Veis_0353, gva:HMPREF0424_0647, hdi:HDIA_0807, gva:HMPREF0424_1220, vmi:AL543_00640

Subsystem: Arginine and proline metabolism